Citrate cycle (TCA cycle) - Cereibacter sphaeroides 2.4.1
KEGG pathway rsp00020
Organism: Cereibacter sphaeroides 2.4.1 (Prokaryotes > Bacteria > Alphaproteobacteria > Cereibacter)
Derived from the reference map by orthology, which does not show that the pathway is active here.
Class: Metabolism > Carbohydrate metabolism

The citrate cycle (TCA cycle, Krebs cycle) is an important aerobic pathway for the final steps of the oxidation of carbohydrates and fatty acids. The cycle starts with acetyl-CoA, the activated form of acetate, derived from glycolysis and pyruvate oxidation for carbohydrates and from beta oxidation of fatty acids. The two-carbon acetyl group in acetyl-CoA is transferred to the four-carbon compound of oxaloacetate to form the six-carbon compound of citrate. In a series of reactions two carbons in citrate are oxidized to CO2 and the reaction pathway supplies NADH for use in the oxidative phosphorylation and other metabolic processes. The pathway also supplies important precursor metabolites including 2-oxoglutarate. At the end of the cycle the remaining four-carbon part is transformed back to oxaloacetate. According to the genome sequence data, many organisms seem to lack genes for the full cycle, but contain genes for specific segments.

Citrate cycle (TCA cycle, Krebs cycle) (module M00009, complete in this genome)
1) Acetyl-CoA + Oxaloacetate <=> Citrate. Citrate + CoA <=> Acetyl-CoA + H2O + Oxaloacetate (R00351, EC 2.3.3.1). Catalysed by citrate synthase: gltA (RSP_1994).
2) Citrate <=> Isocitrate. Citrate <=> cis-Aconitate + H2O (R01325, EC 4.2.1.3). Catalysed by aconitate hydratase A / 2-methylisocitrate dehydratase: RSP_1806. Then: Isocitrate <=> cis-Aconitate + H2O (R01900, EC 4.2.1.3). Catalysed by aconitate hydratase A / 2-methylisocitrate dehydratase: RSP_1806. Alternatively: Citrate <=> Isocitrate (R01324, EC 4.2.1.3). Catalysed by aconitate hydratase A / 2-methylisocitrate dehydratase: RSP_1806.
3) Isocitrate => 2-Oxoglutarate. Isocitrate + NADP+ <=> Oxalosuccinate + NADPH + H+ (R01899, EC 1.1.1.42). Catalysed by isocitrate dehydrogenase: RSP_0446, icd (RSP_1559). Then: Oxalosuccinate <=> 2-Oxoglutarate + CO2 (R00268, EC 1.1.1.42). Catalysed by isocitrate dehydrogenase: RSP_0446, icd. Alternatively: Isocitrate + NADP+ <=> 2-Oxoglutarate + CO2 + NADPH + H+ (R00267, EC 1.1.1.42). Catalysed by isocitrate dehydrogenase: RSP_0446, icd.
4) 2-Oxoglutarate + Enzyme N6-(lipoyl)lysine => [Dihydrolipoyllysine-residue succinyltransferase] S-succinyldihydrolipoyllysine. 2-Oxoglutarate + Thiamin diphosphate <=> 3-Carboxy-1-hydroxypropyl-ThPP + CO2 (R00621, EC 1.2.4.2). Catalysed by 2-oxoglutarate dehydrogenase E1 component: sucA (RSP_0965). Then: 3-Carboxy-1-hydroxypropyl-ThPP + Enzyme N6-(lipoyl)lysine <=> [Dihydrolipoyllysine-residue succinyltransferase] S-succinyldihydrolipoyllysine + Thiamin diphosphate (R03316, EC 1.2.4.2). Catalysed by 2-oxoglutarate dehydrogenase E1 component: sucA. Alternatively: 2-Oxoglutarate + Enzyme N6-(lipoyl)lysine <=> [Dihydrolipoyllysine-residue succinyltransferase] S-succinyldihydrolipoyllysine + CO2 (R01700, EC 1.2.4.2). Catalysed by 2-oxoglutarate dehydrogenase E1 component: sucA.
5) [Dihydrolipoyllysine-residue succinyltransferase] S-succinyldihydrolipoyllysine <=> Succinyl-CoA + Enzyme N6-(dihydrolipoyl)lysine. Succinyl-CoA + Enzyme N6-(dihydrolipoyl)lysine <=> CoA + [Dihydrolipoyllysine-residue succinyltransferase] S-succinyldihydrolipoyllysine (R02570, EC 2.3.1.61). Catalysed by 2-oxoglutarate dehydrogenase E2 component (dihydrolipoamide succinyltransferase): sucB (RSP_0964).
6) Enzyme N6-(dihydrolipoyl)lysine <=> Enzyme N6-(lipoyl)lysine. Enzyme N6-(dihydrolipoyl)lysine + NAD+ <=> Enzyme N6-(lipoyl)lysine + NADH + H+ (R07618, EC 1.8.1.4). Catalysed by dihydrolipoyl dehydrogenase: RSP_0962, RSP_2968.
7) Succinyl-CoA <=> Succinate. ATP + Succinate + CoA <=> ADP + Orthophosphate + Succinyl-CoA (R00405, EC 6.2.1.5). Catalysed by succinyl-CoA synthetase alpha subunit: sucD (RSP_0966); succinyl-CoA synthetase beta subunit: sucC (RSP_0967). Alternatively: Succinyl-CoA + Acetate <=> Acetyl-CoA + Succinate (R10343, EC 2.8.3.18). Catalysed by succinyl-CoA:acetate CoA-transferase: RSP_0029.
8) Succinate <=> Fumarate. Quinone + Succinate <=> Hydroquinone + Fumarate (R02164, EC 1.3.5.1). Catalysed by succinate dehydrogenase flavoprotein subunit: sdhA (RSP_0976); succinate dehydrogenase iron-sulfur subunit: sdhB (RSP_0979); succinate dehydrogenase cytochrome b subunit: RSP_0974; succinate dehydrogenase membrane anchor subunit: RSP_0975; succinate dehydrogenase flavoprotein subunit: sdhA (RSP_3147); succinate dehydrogenase iron-sulfur subunit: frdB (RSP_3150); succinate dehydrogenase subunit C: RSP_3149; succinate dehydrogenase subunit D: RSP_3148.
9) Fumarate <=> (S)-Malate. (S)-Malate <=> Fumarate + H2O (R01082, EC 4.2.1.2). Catalysed by fumarate hydratase, class II: fumC (RSP_2138).
10) (S)-Malate <=> Oxaloacetate. (S)-Malate + NAD+ <=> Oxaloacetate + NADH + H+ (R00342, EC 1.1.1.37). Catalysed by malate dehydrogenase: mdh (RSP_0968).

Pyruvate oxidation, pyruvate => acetyl-CoA (module M00307, complete in this genome)
1) Pyruvate + Thiamin diphosphate => 2-(alpha-Hydroxyethyl)thiamine diphosphate. Pyruvate + Thiamin diphosphate <=> 2-(alpha-Hydroxyethyl)thiamine diphosphate + CO2 (R00014, EC 1.2.4.1). Catalysed by pyruvate dehydrogenase E1 component subunit alpha: pdhAa (RSP_4047); pyruvate dehydrogenase E1 component subunit beta: pdhAb (RSP_4049); pyruvate dehydrogenase E1 component: RSP_3974.
2) 2-(alpha-Hydroxyethyl)thiamine diphosphate + Enzyme N6-(lipoyl)lysine <=> [Dihydrolipoyllysine-residue acetyltransferase] S-acetyldihydrolipoyllysine + Thiamin diphosphate (R03270, EC 1.2.4.1). Catalysed by pyruvate dehydrogenase E1 component subunit alpha: pdhAa; pyruvate dehydrogenase E1 component subunit beta: pdhAb; pyruvate dehydrogenase E1 component: RSP_3974.
3) [Dihydrolipoyllysine-residue acetyltransferase] S-acetyldihydrolipoyllysine <=> Acetyl-CoA + Enzyme N6-(dihydrolipoyl)lysine. Acetyl-CoA + Enzyme N6-(dihydrolipoyl)lysine <=> CoA + [Dihydrolipoyllysine-residue acetyltransferase] S-acetyldihydrolipoyllysine (R02569, EC 2.3.1.12). Catalysed by pyruvate dehydrogenase E2 component (dihydrolipoyllysine-residue acetyltransferase): pdhB (RSP_4050).
- Alternative to steps 1-3: Pyruvate => Acetyl-CoA. Pyruvate + CoA + NAD+ <=> Acetyl-CoA + CO2 + NADH + H+ (R00209, EC 1.2.1.104). Catalysed by pyruvate dehydrogenase E1 component subunit alpha: pdhAa; pyruvate dehydrogenase E1 component subunit beta: pdhAb; pyruvate dehydrogenase E1 component: RSP_3974; dihydrolipoyl dehydrogenase: RSP_0962, RSP_2968; pyruvate dehydrogenase E2 component (dihydrolipoyllysine-residue acetyltransferase): pdhB.
4) Enzyme N6-(dihydrolipoyl)lysine <=> Enzyme N6-(lipoyl)lysine. Reaction R07618 (RSP_0962, RSP_2968), as in step 6 of module M00009.

Further reactions
- Oxaloacetate => Phosphoenolpyruvate. ATP + Oxaloacetate <=> ADP + Phosphoenolpyruvate + CO2 (R00341, EC 4.1.1.49). Catalysed by phosphoenolpyruvate carboxykinase (ATP): pckA (RSP_1680).
- Pyruvate => Oxaloacetate. ATP + Pyruvate + HCO3- <=> ADP + Orthophosphate + Oxaloacetate (R00344, EC 6.4.1.1). Catalysed by pyruvate carboxylase: pycA (RSP_2090).

Modules complete in this genome
- Citrate cycle, first carbon oxidation, oxaloacetate => 2-oxoglutarate (M00010)
- Citrate cycle, second carbon oxidation, 2-oxoglutarate => oxaloacetate (M00011)
- Gluconeogenesis, oxaloacetate => fructose-6P (M00003)
- Citrate cycle (TCA cycle, Krebs cycle) (M00009)
- Pyruvate oxidation, pyruvate => acetyl-CoA (M00307)
